One subsystem of Clostridium_sp_M62 (aitorres2/Analysis-of-Metabolic-Interactions-in-a-Synthetic-Consortium-Including-Butyrogenic-Gut-Microbes), a genome-scale metabolic model of an organism or community that the file does not name: 4 reactions and 2 genes.

- H2O + O2 + Tyramine => H2O2 + NH3 + 4-Hydroxyphenylacetaldehyde in the cytosol. Tyramine:oxygen oxidoreductase(deaminating)(flavin-containing) (EC 1.4.3.4, 1.4.3.9), encoded by contig_33_3252_4367 or contig_35_77409_76333. KEGG R02382; MetaNetX MNXR104996.
- H2O + O2 + Aminoacetone => H2O2 + NH3 + 2-Oxopropanal in the cytosol. Aminoacetone:oxygen oxidoreductase(deaminating)(flavin-containing) (EC 1.4.3.4, 1.4.3.9), encoded by contig_33_3252_4367 or contig_35_77409_76333. KEGG R02529; MetaNetX MNXR95149.
- H2O + O2 + Phenethylamine => H2O2 + NH3 + alpha-Tolualdehyde in the cytosol. Phenethylamine:oxygen oxidoreductase (deaminating) (EC 1.4.3.4, 1.4.3.9), encoded by contig_33_3252_4367 or contig_35_77409_76333. KEGG R02613; MetaNetX MNXR102461.
- H2O + O2 + Dopamine => H2O2 + NH3 + Protocatechuatealdehyde in the cytosol. 4-(2-Aminoethyl)-1,2-benzenediol:oxygen oxidoreductase(deaminating)(flavin-containing) (EC 1.4.3.4, 1.4.3.9), encoded by contig_33_3252_4367 or contig_35_77409_76333. KEGG R04300; MetaNetX MNXR94989.

Genes: contig_33_3252_4367, contig_35_77409_76333

Subsystem: L-threonine degradation III (to methylglyoxal)